553199.9 (emmamglass/PATHGENN), a genome-scale metabolic model of Cutibacterium acnes SK137: subsystems with one or two reactions
The model file names no subsystems; reactions are grouped by the subsystem or pathway that their identifiers have in BiGG, VMH, KEGG or MetaCyc, so a group may be only a fragment of its pathway.
Identifiers like hpaz:K756_11830 are KEGG genes, often of other species, which seem to stand in for this genome's matching genes.

Taurine and hypotaurine metabolism
1. (5-L-Glutamyl)-Peptide:Taurine 5-Glutamyltransferase (rxn06025_c), EC 2.3.2.2
   Taurine + (5-L-Glutamyl)-peptide ⇌ 5-Glutamyl-taurine + Peptide  (cytosol)
   Genes: hpaz:K756_11830
2. Acetyl-Coa:Phosphate Acetyltransferase (rxn34298_c), EC 2.3.1.8
   Phosphate + Acetyl-CoA ⇌ Acetylphosphate + CoA  (cytosol)
   Genes: alb:AEB_P3089

N-Glycan biosynthesis
1. GDPmannose:dolichyl-phosphate O-beta-D-mannosyltransferase (rxn05918_c), EC 2.4.1.83
   GDP-mannose + Dolichyl phosphate + H+ ⇌ Dolichyl phosphate D-mannose + GDP  (cytosol)
   Genes: sat:SYN_02391 or dew:DGWBC_0974 or pac:PPA1222

Carbon fixation in photosynthetic organisms
1. Transketolase, Putative (rxn31366_c), EC 2.2.1.1
   D-fructose-6-phosphate + Glyceraldehyde3-phosphate ⇌ D-Xylulose5-phosphate + D-Erythrose4-phosphate  (cytosol)
   Genes: apv:Apar_0129 or pac:PPA2318
2. Sedoheptulose 1,7-Bisphosphate D-Glyceraldehyde-3-Phosphate-Lyase (rxn31868_c), EC 4.1.2.-, 4.1.2.13
   D-Erythrose4-phosphate + Glycerone-phosphate ⇌ Sedoheptulose 1,7-bisphosphate  (cytosol)
   Genes: pach:PAGK_1936 or pac:PPA2011

Aminoacyl-tRNA biosynthesis
1. Glu-Trna(Gln):L-Glutamine Amido-Ligase(Adp-Forming) (rxn10534_c), EC 6.3.5.7
   L-Glutamine + Glu-tRNA(Gln) + H2O + ATP ⇌ Gln-tRNA(Gln) + ADP + Phosphate + L-Glutamate + H+  (cytosol)
   Genes: era:ERE_19120 or pak:HMPREF0675_4185 or pak:HMPREF0675_4184 or pac:PPA1124
2. Asp-tRNA(Asn):L-glutamine amido-ligase (ADP-forming) (rxn11595_c), EC 6.3.5.6
   Asn-tRNA(Asn) + ADP + Phosphate + L-Glutamate + 2 H+ ⇌ Asp-tRNA(Asn) + H2O + ATP + L-Glutamine  (cytosol)
   Genes: era:ERE_19120 or pak:HMPREF0675_4185 or pak:HMPREF0675_4184 or pac:PPA1124

lactose degradation II
1. 3-Ketolactose Hydrolase (rxn38162_c), EC 3.2.1.23
   3-Ketolactose + H2O ⇌ beta-D-Glucose + 3-Keto-beta-D-galactose  (cytosol)
   Genes: ttm:Tthe_1930 or pak:HMPREF0675_4752 or alus:STSP2_02529

Naphthalene degradation
1. Alcohol:Nad+ Oxidoreductase (rxn31891_c), EC 1.1.1.1
   (2-Naphthyl)methanol + NAD ⇌ 2-Naphthaldehyde + NADH + H+  (cytosol)
   Genes: lbi:LEPBI_I3293 or reh:H16_B1699 or pac:PPA0539 or bul:BW21_1944 or wei:EQG49_11970 or msg:MSMEI_6651
2. 1-Hydroxymethylnaphthalene:Nad+ Oxidoreductase (rxn04726_c), EC 1.1.1.1
   1-Naphthalenemethanol + NAD ⇌ 1-Naphthaldehyde + NADH + H+  (cytosol)
   Genes: lbi:LEPBI_I3293 or reh:H16_B1699 or pac:PPA0539 or bul:BW21_1944 or wei:EQG49_11970 or msg:MSMEI_6651

Retinol metabolism
1. Retinol Dehydrogenase (rxn32074_c), EC 1.1.1.1, 1.1.1.105
   Retinol + NAD ⇌ Retinal + NADH + H+  (cytosol)
   Genes: lbi:LEPBI_I3293 or reh:H16_B1699 or pac:PPA0539 or wei:EQG49_11970 or msg:MSMEI_6651

beta-alanine biosynthesis II
1. Propionate--Coa Ligase (rxn28089_c), EC 6.2.1.1, 6.2.1.17
   ATP + CoA + Propionate → Propionyl-CoA + PPi + AMP + H+  (cytosol)
   Genes: pra:PALO_06515 or acij:JS278_01937 or paw:PAZ_c09470

Glycosphingolipid biosynthesis - ganglio series
1. N-Acetyl-D-galactosaminyl-(N-acetylneuraminyl)-D-galactosyl-D- glucosylceramide N-acetylhexosaminohydrolase (rxn15478_c), EC 3.2.1.52
   GM2 + H2O ⇌ N-Acetyl-beta-D-galactosamine + GM3  (cytosol)
   Genes: pac:PPA0066 or kra:Krad_3733 or psei:GCE65_03260 or gdj:Gdia_1396

Xylene degradation
1. Propanal:Nad+ Oxidoreductase (Coa-Acylating) (rxn09944_c), EC 1.2.1.-, 1.2.1.87
   Propanal + NAD + CoA ⇌ NADH + H+ + Propionyl-CoA  (cytosol)
   Genes: pak:HMPREF0675_4795

Styrene degradation
1. Acrylamidase (rxn38278_c), EC 3.5.1.4
   Acrylamide + H2O → Acrylate + NH3  (cytosol)
   Genes: bsed:DN745_04490 or lagg:B0E33_10030 or vei:Veis_0353 or pac:PPA2054 or paw:PAZ_c21420

superpathway of seleno-compound metabolism
1. O3-Acetyl-L-serine acetate-lyase (adding hydrogen sulfide) (rxn35480_c), EC 2.5.1.47
   O-Acetyl-L-serine + Selenide ⇌ Selenocysteine + Acetate  (cytosol)
   Genes: pac:PPA0963 or pfla:Pflav_073950

Phenylpropanoid biosynthesis
1. Beta-D-Glucosyl-2-Coumarinate Glucohydrolase (rxn33569_c), EC 3.2.1.21
   beta-D-Glucosyl-2-coumarinate + H2O ⇌ 2-Coumarinate + beta-D-Glucose  (cytosol)
   Genes: noa:BKM31_32915 or now:GBF35_11770 or lxy:O159_27230
2. S-Adenosyl-L-Methionine:Caffeoyl-Coa 3-O-Methyltransferase (rxn33703_c), EC 2.1.1.104
   5-Hydroxyferuloyl-CoA + S-Adenosyl-L-methionine ⇌ Sinapoyl-CoA + S-Adenosyl-homocysteine + H+  (cytosol)
   Genes: hyg:AUC43_09705

Lipoic acid metabolism
1. octanoyl-[acp]:protein N6-octanoyltransferase (rxn07580_c), EC 2.3.1.181
   Apoprotein + Octanoyl-ACP ⇌ Protein N6-(octanoyl)lysine + ACP + H+  (cytosol)
   Genes: pak:HMPREF0675_3761

D-Alanine metabolism
1. ALAR (rxn38030_c), EC 5.1.1.1
   L-Alanine ⇌ D-Alanine  (cytosol)
   Genes: thp:BG95_05855 or pac:PPA2285 or rrs:RoseRS_2559
2. ALAALAr (rxn38070_c), EC 6.3.2.4
   2 D-Alanine + ATP → Ala-Ala + ADP + Phosphate + H+  (cytosol)
   Genes: pak:HMPREF0675_5417 or pak:HMPREF0675_4405

pyruvate fermentation to acetate and lactate I
1. Pyruvate Dehydrogenase (rxn30418_c), EC 1.2.1.-, 1.2.1.M10, 1.2.4.1
   NAD + CoA + Pyruvate ⇌ NADH + CO2 + Acetyl-CoA  (cytosol)
   Genes: pak:HMPREF0675_5143 or pak:HMPREF0675_4290 or dru:Desru_3401 or mac:MA_1652 or pak:HMPREF0675_4049 or pak:HMPREF0675_5144 or pak:HMPREF0675_5145

unsaturated, even numbered fatty acid beta-oxidation
1. Atech2 (rxn32636_c), EC 4.2.1.119, 4.2.1.17, 4.2.1.55
   3-Hydroxybutanoyl-CoA ⇌ H2O + Crotonyl-CoA  (cytosol)
   Genes: dex:HWD60_13890 or pak:HMPREF0675_4955

superpathway of cytosolic glycolysis (plants), pyruvate dehydrogenase and TCA cycle
1. 2-Oxoglutarate dehydrogenase complex (rxn17745_c), EC 1.2.1.M9, 1.2.4.2, 1.8.1.4
   NAD + CoA + 2-Oxoglutarate ⇌ NADH + CO2 + Succinyl-CoA  (cytosol)
   Genes: pak:HMPREF0675_4290 or dru:Desru_3401 or pak:HMPREF0675_3762 or pac:PPA1261 or mac:MA_1652

Biosynthesis of ansamycins
1. 1-deoxy-1-imino-D-erythrose 4-phosphate synthase (rxn38499_c), EC 2.2.1.1
   Aminofructose 6-phosphate + ribose-5-phosphate ⇌ Iminoerythrose 4-phosphate + Sedoheptulose7-phosphate  (cytosol)
   Genes: apv:Apar_0129 or pac:PPA2318

Lipopolysaccharide biosynthesis
1. Udp-2,3-Bis(3-Hydroxytetradecanoyl)Glucosamine:2,3-Bis-(3-Hydroxytetradecanoyl)-Alpha-D-Glucosaminyl-1-Phosphate 2,3-Bis(3-Hydroxytetradecanoyl)-Glucosaminyltransferase (rxn03159_c), EC 2.4.1.182
   UDP-2,3-bis(3-hydroxytetradecanoyl)glucosamine + Lipid X ⇌ Lipid A disaccharide + UDP  (cytosol)
   Genes: bacc:BRDCF_p905

glycerol degradation V
1. Phosphoenolpyruvate:glycerone phosphotransferase (rxn00745_c), EC 2.7.1.121
   Glycerone + Phosphoenolpyruvate → Pyruvate + Glycerone-phosphate  (cytosol)
   Genes: oan:Oant_4071 or pak:HMPREF0675_5009 or cut:CUTER_04700 or lne:FZC33_06400 or parr:EOJ32_14045 or pak:HMPREF0675_5008 or agg:C1N71_06580 or pak:HMPREF0675_5007

molybdenum cofactor biosynthesis
1. ATP:molybdopterin adenylyltransferase (rxn16574_c), EC 2.7.7.75
   Molybdopterin + ATP ⇌ 5'-O-{[({[(5aR,8R,9aR)-2-amino-4-oxo-6-sulfanyl-7-sulfido-3,5,5a,8,9a,10-hexahydro-4H-pyrano[3,2-g]pteridin-8-yl]methoxy}phosphinato)oxy]phosphinato}adenosine + PPi  (cytosol)
   Genes: acm:AciX9_3605
2. Adenylyl-Molybdopterin:Molybdate Molybdate Transferase (Amp-Forming) (rxn16583_c), EC 2.10.1.1
   Molybdate + 5'-O-{[({[(5aR,8R,9aR)-2-amino-4-oxo-6-sulfanyl-7-sulfido-3,5,5a,8,9a,10-hexahydro-4H-pyrano[3,2-g]pteridin-8-yl]methoxy}phosphinato)oxy]phosphinato}adenosine + H+ ⇌ Mo-molybdopterin + H2O + AMP  (cytosol)
   Genes: iva:Isova_2221 or pak:HMPREF0675_3540 or lxl:KDY119_02433 or git:C6V83_08510 or tes:BW730_11485 or pak:HMPREF0675_3546 or aai:AARI_04680

Synthesis and degradation of ketone bodies
1. 3-Hydroxybutanoate:Nad+ Oxidoreductase, Glyoxysome (rxn34633_c), EC 1.1.1.30
   (R)-3-Hydroxybutanoate + NAD ⇌ Acetoacetate + NADH + H+  (cytosol)
   Genes: smt:Smal_1682

Biosynthesis of type II polyketide products
1. R09354 (rxn16195_c)
   Plicamycin → 4'-keto-mithramycin + 2 H+  (cytosol)
   Genes: ag:CAK50787

Phosphonate and phosphinate metabolism
1. acetyl-CoA:demethylphosphinothricin N-acetyltransferase (rxn14043_c), EC 2.3.1.-, 2.3.1.183
   Demethylphosphinothricin + Acetyl-CoA ⇌ N-Adpt + CoA + H+  (cytosol)
   Genes: svc:STVA_27230

ribose phosphorylation
1. D-Ribose Pyranase (rxn11775_c), EC 5.-.-.-, 5.4.99.-, 5.4.99.62
   Ribose ⇌ beta-D-Ribofuranose  (cytosol)
   Genes: pak:HMPREF0675_3017

Butanoate metabolism
1. 4-hydroxybutanoate:NADP+ oxidoreductase (rxn38971_c), EC 1.1.1.-, 1.1.1.co, 1.2.1.16
   NADPH + H+ + 4-Oxobutanoate ⇌ NADP + 4-Hydroxybutanoate  (cytosol)
   Genes: arca:HC352_00210 or pacd:EGX94_12460
2. RXN-8889 (rxn25216_c), EC 2.8.3.-
   4-Hydroxybutanoate + Acetyl-CoA ⇌ 4-Hydroxybutyryl-CoA + Acetate  (cytosol)
   Genes: mtp:Mthe_0086

Ether lipid metabolism
1. Plasmenylethanolamine ethanolamine phosphohydrolase (rxn31520_c), EC 3.1.4.3
   Plasmenylethanolamine + H2O ⇌ 1-Alkenyl-2-acylglycerol + H+ + Phosphoethanolamine  (cytosol)
   Genes: sthr:BXT84_01280

Penicillin and cephalosporin biosynthesis
1. Cephalosporin-C acetylhdrolase (rxn02196_c), EC 3.1.1.41
   Cephalosporin C + H2O ⇌ Deacetylcephalosporin C + Acetate + H+  (cytosol)
   Genes: pak:HMPREF0675_3301
2. Penicillin amidohydrolase (rxn06112_c), EC 3.5.1.11
   Penam + H2O ⇌ 6-Aminopenicillanate + Carboxylic acid  (cytosol)
   Genes: psuu:Psuf_084930

Benzoate degradation
1. 4-Carboxymethylbut-3-en-4-olide enol-lactonohydrolase (rxn02144_c), EC 3.1.1.24
   3-oxoadipate-enol-lactone + H2O ⇌ 3-Oxoadipate + H+  (cytosol)
   Genes: strt:A8713_02735 or palk:PSAKL28_38830
2. 2-Carboxy-2,5-dihydro-5-oxofuran-2-acetate lyase (decyclizing) (rxn02369_c), EC 5.5.1.2
   4-Carboxymuconolactone → 3-Carboxy-cis,cis-muconate + H+  (cytosol)
   Genes: pra:PALO_02685

Carbon fixation pathways in prokaryotes
1. (3S)-citramalyl-CoA hydro-lyase (mesaconyl-C4-CoA-forming) (rxn16142_c), EC 4.2.1.153
   (E)-3-carboxybut-2-enoyl-CoA + H2O ⇌ L-Citramalyl-CoA  (cytosol)
   Genes: pak:HMPREF0675_5250

Steroid degradation
1. 3-Hydroxy-9,10-Secoandrosta-1,3,5(10)-Triene-9,17-Dione,Fmnh2:Oxygen Oxidoreductase (rxn16660_c), EC 1.14.14.12
   3-HSA + FMNH2 + O2 → 3,4-Dihydroxy-9,10-secoandrosta-1,3,5(10)-triene-9,17-dione + H2O + FMN  (cytosol)
   Genes: gpo:GPOL_c08980

base-degraded thiamine salvage
1. 4-amino-5-aminomethyl-2-methylpyrimidine aminohydrolase (rxn16839_c), EC 3.5.99.2
   NH3 + Toxopyrimidine → (4-amino-2-methylpyrimidin-5-yl)methanaminium + H2O + H+  (cytosol)
   Genes: pac:PPA1507

enterobacterial common antigen biosynthesis
1. Udp-N-Acetyl-D-Glucosamine:Undecaprenyl-Phosphate N-Acetyl-D-Glucosamine Phosphotransferase (rxn08040_c), EC 2.7.8.33
   UDP-N-acetylglucosamine + Undecaprenylphosphate ⇌ Undecaprenyl diphospho N-acetyl-glucosamine + UMP  (cytosol)
   Genes: pac:PPA1248

Flavone and flavonol biosynthesis
1. beta-D-glucuronoside glucuronosohydrolase (rxn15725_c), EC 3.2.1.31
   Luteolin 7-O-[beta-D-glucuronosyl-(1->2)-beta-D-glucuronide]-4'-O-beta-D- glucuronide + H2O ⇌ Luteolin 7-O-beta-D-diglucuronide + beta-D-Glucuronic acid  (cytosol)
   Genes: pac:PPA2333

Chlorocyclohexane and chlorobenzene degradation
1. Chloroacetic acid halidohydrolase (rxn03599_c), EC 3.8.1.2, 3.8.1.3
   H2O + Chloroacetic acid ⇌ Cl- + H+ + Glycolate  (cytosol)
   Genes: ari:UM93_11285

Geraniol degradation
1. 3-hydroxy-5-methylhex-4-enoyl-CoA hydro-lyase (rxn07882_c), EC 4.2.1.-, 4.2.1.17
   (2E)-5-Methylhexa-2,4-dienoyl-CoA + H2O ⇌ 3-Hydroxy-5-methylhex-4-enoyl-CoA  (cytosol)
   Genes: pak:HMPREF0675_4955

Carotenoid biosynthesis
1. 4,4'-Diapophytoene:Fad Oxidoreductase (rxn16594_c), EC 1.3.8.2
   FADH2 + (4E,6E,8E,10E,12E,14E,16E,18E,20E)-2,6,10,15,19,23-hexamethyltetracosa-2,4,6,8,10,12,14,16,18,20,22-undecaene → 4,4'-Diaponeurosporene + FAD  (cytosol)
   Genes: mgg:MPLG2_2121
2. 4,4'-Diapophytoene:Fad Oxidoreductase (rxn07468_c), EC 1.3.8.2
   Dehydrosqualene → 4,4'-Diaponeurosporene + 6 H+  (cytosol)
   Genes: mgg:MPLG2_2121

Caprolactam degradation
1. epsilon-Caprolactone lactonohydrolase (rxn02663_c), EC 3.1.1.-, 3.1.1.17
   2-Oxepanone + H2O → 6-Hydroxyhexanoate + H+  (cytosol)
   Genes: bam:Bamb_2797

nitrate reduction II (assimilatory)
1. Ferredoxin-Nitrite Reductase (rxn19701_c), EC 1.7.7.1
   6 Oxidized-ferredoxins + 2 H2O + NH3 → 6 Reduced-ferredoxins + 7 H+ + Nitrite  (cytosol)

poly(ribitol phosphate) wall teichoic acid biosynthesis I (B. subtilis)
1. Udp-N-Acetyl-D-Mannosamine:N-Acetyl-Beta-D-Glucosaminyldiphosphoundecaprenol Beta-1,4-N-Acetylmannosaminyltransferase (rxn03852_c), EC 2.4.1.187
   Undecaprenyl diphospho N-acetyl-glucosamine + UDP-N-acetyl-D-mannosamine → N-Acetyl-beta-D-mannosaminyl-1,4-N-acetyl-D- glucosaminyldiphosphoundecaprenol + UDP  (cytosol)

coenzyme B/coenzyme M regeneration IV (H2-dependent)
1. rxn42401_c, EC 1.8.98.5
   2 H+ + CoM + HTP + 2 Reduced-ferredoxins → CoM-S-S-CoB + 2 H2 + 2 Oxidized-ferredoxins  (cytosol)

L-lysine biosynthesis I
1. L-Aspartate-4-Semialdehyde Hydro-Lyase (Adding Pyruvate And Cyclizing) (rxn01644_c), EC 4.2.1.52
   Pyruvate + L-Aspartate4-semialdehyde → Dihydrodipicolinate + 2 H2O + H+  (cytosol)

iron reduction and absorption
1. RXN-9458.ce (rxn25583_c)
   2 Fe2+ [extracellular] → 2 Fe2+ [cytosol]

Toluene degradation
1. 4-hydroxybenzaldehyde:NAD+ oxidoreductase (rxn00957_c), EC 1.2.1.28, 1.2.1.64
   p-Hydroxybenzaldehyde + H2O + NAD → NADH + 2 H+ + 4-Hydroxybenzoate  (cytosol)

C4 photosynthetic carbon assimilation cycle, NAD-ME type
1. L-alanine transport via diffusion (extracellular to periplasm) (rxn08104_c)
   L-Alanine [extracellular] → L-Alanine [cytosol]